Histidine metabolism in Kibdelosporangium phytohabitans
Subsystem of KBase model GCF_001302585.1, a genome-scale metabolic model of Kibdelosporangium phytohabitans. It holds 16 reactions and 38 genes.
The model file names no subsystems; reactions are grouped by the subsystem or pathway that their identifiers have in BiGG, VMH, KEGG or MetaCyc, so a group may be only a fragment of its pathway.

1. 5-Amino-2-oxopentanoate:2-oxoglutarate aminotransferase, EC 2.6.1.9
   2-Oxoglutarate + L-histidinol-phosphate <-> L-Glutamate + imidazole acetol-phosphate  (cytosol)
   Genes: AOZ06_RS43445 and AOZ06_RS39930 and AOZ06_RS01115

2. N-Formyl-L-glutamate amidohydrolase, EC 3.5.1.68
   H2O + N-Formyl-L-glutamate <-> L-Glutamate + Formate  (cytosol)
   Genes: (AOZ06_RS19715 and AOZ06_RS03025 and AOZ06_RS52110 and AOZ06_RS06115) or AOZ06_RS47775

3. 1-(5-phospho-D-ribosyl)-ATP:diphosphate phospho-alpha-D-ribosyl-transferase, EC 2.4.2.17
   ATP + PRPP -> PPi + H+ + Phosphoribosyl-ATP  (cytosol)
   Genes: AOZ06_RS20330

4. Phosphoribosyl-ATP pyrophosphohydrolase, EC 3.6.1.31
   H2O + Phosphoribosyl-ATP -> PPi + 2 H+ + Phosphoribosyl-AMP  (cytosol)
   Genes: AOZ06_RS43370 and AOZ06_RS20325

5. 1-(5-phospho-D-ribosyl)-AMP 1,6-hydrolase, EC 3.5.4.19
   H2O + Phosphoribosyl-AMP <-> phosphoribosylformiminoaicar-phosphate  (cytosol)
   Genes: AOZ06_RS43370 and AOZ06_RS20325

6. N-(5'-Phospho-D-ribosylformimino)-5-amino-1- (5''-phospho-D-ribosyl)-4-imidazolecarboxamide ketol-isomerase, EC 5.3.1.16
   H+ + phosphoribosylformiminoaicar-phosphate <-> phosphoribulosylformimino-AICAR-phosphate  (cytosol)
   Genes: AOZ06_RS43415

7. Imidazole-glycerol-3-phosphate synthase, EC 2.4.2.-, 4.1.3.-, 4.3.2.10
   L-Glutamine + phosphoribulosylformimino-AICAR-phosphate -> L-Glutamate + 2 H+ + D-erythro-imidazol-glycerol-phosphate + AICAR  (cytosol)
   Genes: AOZ06_RS43425 and AOZ06_RS43380

8. D-erythro-1-(Imidazol-4-yl)glycerol 3-phosphate hydro-lyase, EC 4.2.1.19
   D-erythro-imidazol-glycerol-phosphate -> H2O + imidazole acetol-phosphate  (cytosol)
   Genes: AOZ06_RS43440

9. L-Histidinol-phosphate phosphohydrolase, EC 3.1.3.15
   H2O + L-histidinol-phosphate -> Phosphate + L-Histidinol  (cytosol)
   Genes: AOZ06_RS48320 or AOZ06_RS29625

10. L-Histidinol:NAD+ oxidoreductase, EC 1.1.1.23
   NAD + L-Histidinol <-> NADH + H+ + L-Histidinal  (cytosol)
   Genes: AOZ06_RS43450

11. L-Histidinal:NAD+ oxidoreductase, EC 1.1.1.23
   H2O + NAD + L-Histidinal -> NADH + 2 H+ + L-Histidine  (cytosol)
   Genes: AOZ06_RS43450

12. L-histidine ammonia-lyase (urocanate-forming), EC 4.3.1.3
   L-Histidine -> NH3 + Urocanate  (cytosol)
   Genes: AOZ06_RS43280 and AOZ06_RS41550 and AOZ06_RS47785 and AOZ06_RS23355

13. 4,5-Dihydro-4-oxo-5-imidazolepropanoate hydro-lyase, EC 4.2.1.49
   H+ + 4-Imidazolone-5-propanoate <-> H2O + Urocanate  (cytosol)
   Genes: AOZ06_RS47780

14. 4-imidazolone-5-propanoate amidohydrolase, EC 3.5.2.7
   H2O + H+ + 4-Imidazolone-5-propanoate -> N-Formimino-L-glutamate  (cytosol)
   Genes: AOZ06_RS47765

15. N-Formimino-L-glutamate iminohydrolase, EC 3.5.3.13
   H2O + N-Formimino-L-glutamate <-> NH3 + N-Formyl-L-glutamate  (cytosol)
   Genes: AOZ06_RS47770

16. Imidazole acetaldehyde:NAD+ oxidoreductase, EC 1.2.1.3
   H2O + NAD + Imidazole acetaldehyde -> NADH + 2 H+ + 4-Imidazoleacetate  (cytosol)
   Genes: AOZ06_RS35765 and AOZ06_RS29795 and AOZ06_RS51710 and AOZ06_RS39950 and AOZ06_RS49215 and AOZ06_RS47570 and AOZ06_RS31320 and AOZ06_RS05690 and AOZ06_RS48660 and AOZ06_RS11325 and AOZ06_RS48655 and AOZ06_RS29010 and AOZ06_RS03600